One subsystem of AGORA 1.03 Eubacterium ramulus ATCC 29099, a genome-scale metabolic model of Eubacterium ramulus ATCC 29099: 6 reactions and 5 genes.

reaction | equation | compartment | EC | gene rule | PMID
arabinotriose arabinosidase | Arabinotriose + 2 Water -> 3 L-arabinose | extracellular space | - | g.208433.CDS.3125 | -
Alpha-galactosidase (EC 3.2.1.22) | Water + mannotriose (beta-1,4) <-> D-Galactose + Melibiose | cytosol | - | g.208433.CDS.917 or g.208433.CDS.489 | -
a-galactosidase (stachyose) | Water + Stachyose <-> D-Galactose + Raffinose | cytosol | - | g.208433.CDS.917 or g.208433.CDS.489 | -
Raffinose galactohydrolase | Water + Raffinose -> D-Galactose + Sucrose | cytosol | 3.2.1, 3.2.1.22 | g.208433.CDS.917 or g.208433.CDS.489 | -
sucrose hydrolyzing enzyme | Water + Sucrose -> D-Fructose + D-glucose | cytosol | 2.4.1.10, 2.4.1.4, 2.4.1.9 | g.208433.CDS.790 or g.208433.CDS.712 | -
a-galactosidase (melibiose) | Water + Melibiose -> D-Galactose + D-glucose | cytosol | 3.2.1.22 | g.208433.CDS.917 or g.208433.CDS.489 | -

Genes: g.208433.CDS.3125, g.208433.CDS.917, g.208433.CDS.489, g.208433.CDS.790, g.208433.CDS.712

Subsystem: Plant polysaccharide degradation